Alternate Carbon Metabolism in an organism or community that the file does not name
Subsystem of NP_bin_45_pep (JianfengLiu1/Biohydrogen_GEMs_iMeta), a genome-scale metabolic model of an organism or community that the file does not name. It holds 44 reactions and 28 genes.
The model file names no subsystems; reactions are grouped by the subsystem or pathway that their identifiers have in BiGG, VMH, KEGG or MetaCyc, so a group may be only a fragment of its pathway.

1. N-acetylmuramate 6-phosphate hydrolase, EC 4.2.1.126
   N-acetylmuramate 6-phosphate + H2O => N-Acetyl-D-glucosamine 6-phosphate + D-Lactate  (cytosol)
   Rhea 26410, 26411; KEGG R08555; MetaNetX MNXR95273

2. N-acetylglucosamine-6-phosphate deacetylase, EC 3.5.1.25
   N-Acetyl-D-glucosamine 6-phosphate + H2O => Acetate + D-Glucosamine 6-phosphate  (cytosol)
   Genes: NP_bin_45_GM000470
   Rhea 22936, 22937; KEGG R02059; MetaNetX MNXR95528

3. Alcohol dehydrogenase (glycerol), EC 1.1.1.21, 1.1.1.72
   D-Glyceraldehyde + H+ + NADH <=> Glycerol + NAD+  (cytosol)
   Genes: NP_bin_45_GM000707
   Rhea 30027, 30028; KEGG R01036; MetaNetX MNXR95709

4. Aldehyde dehydrogenase (acetaldehyde, NAD), EC 1.2.1.3, 1.2.1.5
   Acetaldehyde + H2O + NAD+ => Acetate + 2 H+ + NADH  (cytosol)
   Genes: NP_bin_45_GM000365
   Rhea 25294, 25295; KEGG R00710; MetaNetX MNXR95749

5. Aldehyde dehydrogenase (acetaldehyde, NADP), EC 1.2.1.-, 1.2.1.4, 1.2.1.5
   Acetaldehyde + H2O + NADP+ => Acetate + 2 H+ + NADPH  (cytosol)
   Genes: NP_bin_45_GM000365
   Rhea 25298, 25299; KEGG R00711; MetaNetX MNXR95750

6. L-arabinose isomerase, EC 5.3.1.4, 5.3.1.5
   L-Arabinose <=> L-Ribulose  (cytosol)
   Genes: NP_bin_45_GM000961
   MetaNetX MNXR95922

7. L-ribulokinase (L-ribulose), EC 2.7.1.16
   ATP + L-Ribulose => ADP + H+ + L-Ribulose 5-phosphate  (cytosol)
   Genes: NP_bin_45_GM000963
   Rhea 22072, 22073; KEGG R02439; MetaNetX MNXR103433

8. L-ribulose-phosphate 4-epimerase, EC 5.1.3.4
   L-Ribulose 5-phosphate <=> D-Xylulose 5-phosphate  (cytosol)
   Genes: NP_bin_45_GM000962
   Rhea 22368, 22369; KEGG R05850; MetaNetX MNXR103434

9. 3,5-cyclic-nucleotide phosphodiesterase
   Cyclic diguanosine monophosphate + H2O => 5-Phosphoguanylyl(3->5)guanosine + H+  (cytosol)
   Genes: NP_bin_45_GM000113 or NP_bin_45_GM001418 or NP_bin_45_GM001944
   MetaNetX MNXR96524

10. Glycerol-3-phosphatase, EC 3.1.3.2, 3.1.3.21
   Glycerol 3-phosphate + H2O => Glycerol + Phosphate  (cytosol)
   Genes: NP_bin_45_GM000696
   KEGG R00841; MetaNetX MNXR99894

11. Galactokinase, EC 2.7.1.6
   ATP + D-Galactose <=> ADP + Alpha-D-Galactose 1-phosphate + H+  (cytosol)
   Genes: NP_bin_45_GM000635
   Rhea 13553, 13554; KEGG R01092; MetaNetX MNXR99985

12. Glycolate oxidase
   Glycolate + Ubiquinone-8 => Glyoxylate + Ubiquinol-8  (cytosol)
   Genes: NP_bin_45_GM001901
   MetaNetX MNXR100339

13. Glycolate oxidase
   Glycolate + Menaquinone 8 => Glyoxylate + Menaquinol 8  (cytosol)
   Genes: NP_bin_45_GM001901
   MetaNetX MNXR100340

14. Glycolate oxidase
   2-Demethylmenaquinone 8 + Glycolate => 2-Demethylmenaquinol 8 + Glyoxylate  (cytosol)
   Genes: NP_bin_45_GM001901
   MetaNetX MNXR100341

15. Lactaldehyde dehydrogenase, EC 1.2.1.22
   H2O + L-Lactaldehyde + NAD+ => 2 H+ + L-Lactate + NADH  (cytosol)
   Genes: NP_bin_45_GM000365
   Rhea 14277, 14278; KEGG R01446; MetaNetX MNXR101018

16. Lacaldehyde reductase (S-propane-1,2-diol forming), EC 1.1.1.77
   H+ + L-Lactaldehyde + NADH <=> (S)-Propane-1,2-diol + NAD+  (cytosol)
   Rhea 15933, 15934; KEGG R02258; MetaNetX MNXR95714

17. Mannose-6-phosphate isomerase, EC 5.3.1.8
   D-Mannose 6-phosphate <=> D-Fructose 6-phosphate  (cytosol)
   Genes: NP_bin_45_GM000166
   KEGG R01819; MetaNetX MNXR101382

18. 2-Oxobutanoate formate lyase, EC 2.3.1.54
   2-Oxobutanoate + CoA => Formate + Propanoyl-CoA  (cytosol)
   Genes: NP_bin_45_GM001680
   Rhea 28054, 28055; KEGG R06987; MetaNetX MNXR102135

19. 2-methylcitrate synthase, EC 2.3.3.5
   H2O + Oxaloacetate + Propanoyl-CoA => 2-Methylcitrate + CoA + H+  (cytosol)
   Rhea 23780, 23781; KEGG R00931; MetaNetX MNXR101417

20. 2-methylcitrate dehydratase, EC 4.2.1.79
   2-Methylcitrate => Cis-2-Methylaconitate + H2O  (cytosol)
   Rhea 17725, 17726; KEGG R04424; MetaNetX MNXR101413

21. 2-methylisocitrate dehydratase, EC 4.2.1.99
   Cis-2-Methylaconitate + H2O <=> Methylisocitrate  (cytosol)
   Genes: NP_bin_45_GM001460
   Rhea 17941, 17942; KEGG R04425; MetaNetX MNXR101580

22. Methylisocitrate lyase, EC 4.1.3.30
   Methylisocitrate <=> Pyruvate + Succinate  (cytosol)
   Rhea 16809, 16810; KEGG R00409; MetaNetX MNXR101415

23. Phosphate acetyltransferase, EC 2.3.1.222, 2.3.1.8
   Phosphate + Propanoyl-CoA => CoA + Propanoyl phosphate  (cytosol)
   Genes: NP_bin_45_GM001128
   Rhea 28046, 28047; KEGG R00921; MetaNetX MNXR102416

24. Propionate kinase, EC 2.7.2.15
   ADP + Propanoyl phosphate <=> ATP + Propionate (n-C3:0)  (cytosol)
   Genes: NP_bin_45_GM001129
   MetaNetX MNXR95897

25. Propane-1,2-diol:NADP+ 1-oxidoreductase, EC 1.1.1
   H+ + D-Lactaldehyde + NADPH => (R)-Propane-1,2-diol + NADP+  (cytosol)
   Genes: NP_bin_45_GM000149
   MetaNetX MNXR103108

26. UDPglucose 4-epimerase, EC 5.1.3.2
   UDPglucose <=> UDPgalactose  (cytosol)
   Rhea 22168, 22169; KEGG R00291; MetaNetX MNXR143428

27. Xylose isomerase, EC 5.3.1.5
   D-Xylose <=> D-Xylulose  (cytosol)
   Genes: NP_bin_45_GM000218
   Rhea 22816, 22817; KEGG R01432; MetaNetX MNXR105253

28. Xylulokinase, EC 2.7.1.17
   ATP + D-Xylulose => ADP + H+ + D-Xylulose 5-phosphate  (cytosol)
   Genes: NP_bin_45_GM002112
   Rhea 10964, 10965; KEGG R01639; MetaNetX MNXR105255

29. Alkaline phosphatase, EC 3.1.3.1, 3.1.3.2
   Dihydroxyacetone phosphate + H2O => Dihydroxyacetone + Phosphate  (cytosol)
   Genes: NP_bin_45_GM000816
   Rhea 51728, 51729; KEGG R01010; MetaNetX MNXR95764

30. Dihydroxyacetone phosphotransferase, EC 2.7.1.121
   Dihydroxyacetone + Phosphoenolpyruvate => Dihydroxyacetone phosphate + Pyruvate  (cytosol)
   Genes: NP_bin_45_GM002114
   Rhea 18381, 18382; KEGG R01012; MetaNetX MNXR97364

31. Amylomaltase (maltotriose), EC 2.4.1.25
   Maltose + Maltotriose => D-Glucose + Maltotetraose  (cytosol)
   Genes: NP_bin_45_GM000876
   MetaNetX MNXR95800

32. Xylose isomerase, EC 5.3.1.5
   D-Glucose <=> D-Fructose  (cytosol)
   Genes: NP_bin_45_GM000218
   Rhea 28546, 28547; KEGG R00307; MetaNetX MNXR105254

33. Hexokinase (D-fructose:ATP), EC 2.7.1.1, 2.7.1.4
   ATP + D-Fructose => ADP + D-Fructose 6-phosphate + H+  (cytosol)
   Genes: NP_bin_45_GM000901
   KEGG R00867; MetaNetX MNXR100614

34. Amylomaltase (maltotetraose), EC 2.4.1.25
   Maltose + Maltotetraose => D-Glucose + Maltopentaose  (cytosol)
   Genes: NP_bin_45_GM000876
   MetaNetX MNXR95801

35. Amylomaltase (maltopentaose), EC 2.4.1.25
   Maltose + Maltopentaose => D-Glucose + Maltohexaose  (cytosol)
   Genes: NP_bin_45_GM000876
   MetaNetX MNXR95802

36. Amylomaltase (maltohexaose), EC 2.4.1.25
   Maltose + Maltohexaose => D-Glucose + Maltoheptaose  (cytosol)
   Genes: NP_bin_45_GM000876
   MetaNetX MNXR95803

37. Maltodextrin phosphorylase (maltoheptaose), EC 2.4.1.1
   Maltoheptaose + Phosphate <=> D-Glucose 1-phosphate + Maltohexaose  (cytosol)
   MetaNetX MNXR101634

38. Maltodextrin phosphorylase (maltopentaose), EC 2.4.1.1
   Maltopentaose + Phosphate <=> D-Glucose 1-phosphate + Maltotetraose  (cytosol)
   Rhea 29647, 29648; MetaNetX MNXR101632

39. Maltodextrin phosphorylase (maltohexaose), EC 2.4.1.1
   Maltohexaose + Phosphate <=> D-Glucose 1-phosphate + Maltopentaose  (cytosol)
   Rhea 29683, 29684; MetaNetX MNXR101633

40. Phosphoglucomutase, EC 5.4.2.2, 5.4.2.5, 5.4.2.8
   D-Glucose 1-phosphate <=> D-Glucose 6-phosphate  (cytosol)
   Genes: NP_bin_45_GM000645 or NP_bin_45_GM001495
   KEGG R08639; MetaNetX MNXR102548

41. Alpha,alpha-trehalose-phosphate synthase (UDP-forming), EC 2.4.1.15
   D-Glucose 6-phosphate + UDPglucose => H+ + Alpha,alpha'-Trehalose 6-phosphate + UDP  (cytosol)
   Genes: NP_bin_45_GM002164
   Rhea 18889, 18890; KEGG R00836, R06043; MetaNetX MNXR143415

42. Maltooligosyltrehalose synthase (maltotetraose)
   Maltotetraose => Maltosyltrehalose  (cytosol)
   MetaNetX MNXR101711

43. Maltooligosyltrehalose trehalohydrolase (maltosyltrehalose)
   H2O + Maltosyltrehalose => Maltose + Trehalose  (cytosol)
   MetaNetX MNXR101706

44. TREP
   Phosphate + Trehalose => D-Glucose 1-phosphate + D-Glucose  (cytosol)
   Genes: NP_bin_45_GM000644

Genes: NP_bin_45_GM000470, NP_bin_45_GM000707, NP_bin_45_GM000365, NP_bin_45_GM000816, NP_bin_45_GM000876, NP_bin_45_GM000961, NP_bin_45_GM000113, NP_bin_45_GM001418, NP_bin_45_GM001944, NP_bin_45_GM002114, NP_bin_45_GM000696, NP_bin_45_GM000635, NP_bin_45_GM001901, NP_bin_45_GM000901, NP_bin_45_GM000166, NP_bin_45_GM001460, NP_bin_45_GM001680, NP_bin_45_GM000645, NP_bin_45_GM001495, NP_bin_45_GM001129, NP_bin_45_GM000149, NP_bin_45_GM001128, NP_bin_45_GM000963, NP_bin_45_GM000962, NP_bin_45_GM002164, NP_bin_45_GM000644, NP_bin_45_GM000218, NP_bin_45_GM002112